Microbial metabolism in diverse environments - Pseudoalteromonas translucida KMM 520 (part 2 of 2)
KEGG pathway ptn01120
Organism: Pseudoalteromonas translucida KMM 520 (Prokaryotes > Bacteria > other Gammaproteobacteria > Pseudoalteromonas)
The steps and any description are KEGG's general ones. This genome's genes are matched to them by orthology.

Further reactions
Isocitrate <=> 2-Oxoglutarate. Isocitrate + NAD+ <=> 2-Oxoglutarate + CO2 + NADH + H+ (R00709, EC 1.1.1.41). Catalysed by isocitrate dehydrogenase (NAD+): PTRA_b0669.
3-Phospho-D-glycerate <=> 3-Phosphonooxypyruvate. 3-Phospho-D-glycerate + NAD+ <=> 3-Phosphonooxypyruvate + NADH + H+ (R01513, EC 1.1.1.95). Catalysed by D-3-phosphoglycerate dehydrogenase / 2-oxoglutarate reductase: serA (PTRA_a0749).
Glycerone phosphate <=> Methylglyoxal. Glycerone phosphate <=> Methylglyoxal + Orthophosphate (R01016, EC 4.2.3.3). Catalysed by methylglyoxal synthase: mgsA (PTRA_a2631).
D-Ribose 5-phosphate <=> 5-Phospho-alpha-D-ribose 1-diphosphate. ATP + D-Ribose 5-phosphate <=> AMP + 5-Phospho-alpha-D-ribose 1-diphosphate (R01049, EC 2.7.6.1). Catalysed by ribose-phosphate pyrophosphokinase: prsA (PTRA_a1208).
Glutaconyl-1-CoA <=> Crotonoyl-CoA. Glutaconyl-1-CoA <=> Crotonoyl-CoA + CO2 (R03028, EC 1.3.8.6, 7.2.4.5). Catalysed by carboxybiotin decarboxylase: oadB (PTRA_a0612).
L-Serine <=> O-Acetyl-L-serine. L-Serine + Acetyl-CoA <=> O-Acetyl-L-serine + CoA (R00586, EC 2.3.1.30). Catalysed by serine O-acetyltransferase: cysE (PTRA_a0729).
Hydrogen sulfide + O-Acetyl-L-serine <=> Acetate + L-Cysteine. O-Acetyl-L-serine + Hydrogen sulfide <=> L-Cysteine + Acetate (R00897, EC 2.5.1.47). Catalysed by cysteine synthase: cysK (PTRA_a2352).
L-Serine <=> 5,10-Methylenetetrahydromethanopterin. L-Serine + 5,6,7,8-Tetrahydromethanopterin <=> 5,10-Methylenetetrahydromethanopterin + Glycine + H2O (R09099, EC 2.1.2.1). Catalysed by glycine hydroxymethyltransferase: glyA.
2-Phospho-D-glycerate <=> 3-Phospho-D-glycerate (R01518, EC 5.4.2.12). Catalysed by 2,3-bisphosphoglycerate-independent phosphoglycerate mutase: gpmI (PTRA_a0393).
alpha-D-Glucose 6-phosphate <=> beta-D-Fructose 6-phosphate (R02740, EC 5.3.1.9). Catalysed by glucose-6-phosphate isomerase: pgi.
Homogentisate <=> 4-Maleylacetoacetate. Homogentisate + Oxygen <=> 4-Maleylacetoacetate (R02519, EC 1.13.11.5). Catalysed by homogentisate 1,2-dioxygenase: hmgA (PTRA_b0504).
4-Maleylacetoacetate <=> 4-Fumarylacetoacetate (R03181, EC 5.2.1.2). Catalysed by maleylacetoacetate isomerase: nagL (PTRA_b0503).
4-Hydroxybenzoate <=> Phenol. 4-Hydroxybenzoate <=> Phenol + CO2 (R01238, EC 4.1.1.61). Catalysed by flavin prenyltransferase: ubiX (PTRA_a2783).
2,3-Dihydroxytoluene <=> 2-Hydroxy-6-keto-2,4-heptadienoate. 2,3-Dihydroxytoluene + Oxygen <=> 2-Hydroxy-6-keto-2,4-heptadienoate (R04089, EC 1.13.11.2). Catalysed by catechol 2,3-dioxygenase: PTRA_a1348.
S-(Hydroxymethyl)glutathione <=> S-Formylglutathione. S-(Hydroxymethyl)glutathione + NAD+ <=> S-Formylglutathione + NADH + H+ (R06983, EC 1.1.1.284). Catalysed by S-(hydroxymethyl)glutathione dehydrogenase / alcohol dehydrogenase: frmA (PTRA_a1748), frmA (PTRA_a2684), frmA (PTRA_b0476).
S-Formylglutathione <=> Formate. S-Formylglutathione + H2O <=> Formate + Glutathione (R00527, EC 3.1.2.12). Catalysed by S-formylglutathione hydrolase: frmB (PTRA_a1747), frmB (PTRA_b0477).
D-Gluconic acid <=> 6-Phospho-D-gluconate. ATP + D-Gluconic acid <=> ADP + 6-Phospho-D-gluconate (R01737, EC 2.7.1.12). Catalysed by gluconokinase: gntK (PTRA_b0686).
L-Aspartate 4-semialdehyde <=> (2S,4S)-4-Hydroxy-2,3,4,5-tetrahydrodipicolinate. L-Aspartate 4-semialdehyde + Pyruvate <=> (2S,4S)-4-Hydroxy-2,3,4,5-tetrahydrodipicolinate + H2O (R10147, EC 4.3.3.7). Catalysed by 4-hydroxy-tetrahydrodipicolinate synthase: dapA (PTRA_a0198), dapA (PTRA_b0575).
3-Hydroxypimeloyl-CoA <=> 3-Oxopimeloyl-CoA. 3-Hydroxypimeloyl-CoA + NAD+ <=> 3-Oxopimeloyl-CoA + NADH + H+ (R05305, EC 1.1.1.35). Catalysed by 3-hydroxyacyl-CoA dehydrogenase / enoyl-CoA hydratase / 3-hydroxybutyryl-CoA epimerase: fadJ; 3-hydroxyacyl-CoA dehydrogenase / enoyl-CoA hydratase / 3-hydroxybutyryl-CoA epimerase / enoyl-CoA isomerase: fadB.
3-Oxopimeloyl-CoA <=> Glutaryl-CoA. 3-Oxopimeloyl-CoA + CoA <=> Glutaryl-CoA + Acetyl-CoA (R05586, EC 2.3.1.16). Catalysed by acetyl-CoA acyltransferase: atoB, fadA.
Urea <=> HCO3- + Ammonia. Urea + 2 H2O <=> HCO3- + 2 Ammonia (R13420, EC 3.5.1.5). Catalysed by urease subunit alpha: ureC (PTRA_a2188); urease subunit beta: ureB (PTRA_a2187); urease subunit gamma: ureA (PTRA_a2186).
Ammonia <=> L-Glutamine. ATP + L-Glutamate + Ammonia <=> ADP + Orthophosphate + L-Glutamine (R00253, EC 6.3.1.2). Catalysed by glutamine synthetase: glnA (PTRA_a0182).
Acrylic acid <=> Propenoyl-CoA. Acetyl-CoA + Acrylic acid <=> Acetate + Propenoyl-CoA (R05509, EC 2.8.3.12). Catalysed by glutaconate CoA-transferase, subunit B: gctB (PTRA_a1034).
Acrylic acid <=> Acrylamide. Acrylic acid + Ammonia <=> Acrylamide + H2O (R05551, EC 3.5.1.4). Catalysed by amidase: gatA (PTRA_a1045).
3'-Phosphoadenylyl sulfate <=> Adenylyl sulfate. 3'-Phosphoadenylyl sulfate + H2O <=> Adenylyl sulfate + Orthophosphate (R00508, EC 3.1.3.7). Catalysed by 3'(2'), 5'-bisphosphate nucleotidase: cysQ (PTRA_a0142), cysQ (PTRA_a0223).
O-Succinyl-L-homoserine + Hydrogen sulfide <=> L-Homocysteine + Succinate (R01288, EC 2.5.1.48). Catalysed by cystathionine gamma-synthase: metB (PTRA_a3259).
Thiosulfate <=> Sulfite. Thiosulfate + Cyanide ion <=> Sulfite + Thiocyanate (R01931, EC 2.8.1.1). Catalysed by thiosulfate sulfurtransferase: glpE (PTRA_a2801); thiosulfate sulfurtransferase: PTRA_a3377.
D-Glucose 1-phosphate <=> UDP-glucose. UTP + D-Glucose 1-phosphate <=> Diphosphate + UDP-glucose (R00289, EC 2.7.7.9). Catalysed by UTP--glucose-1-phosphate uridylyltransferase: galU (PTRA_a0449), galU (PTRA_a0849).
UDP-glucose <=> UDP-glucuronate. UDP-glucose + H2O + 2 NAD+ <=> UDP-glucuronate + 2 NADH + 2 H+ (R00286, EC 1.1.1.22). Catalysed by UDPglucose 6-dehydrogenase: ugd (PTRA_a0446), ugd (PTRA_a0512).
O-Phospho-L-serine <=> L-Serine. O-Phospho-L-serine + H2O <=> L-Serine + Orthophosphate (R00582, EC 3.1.3.3). Catalysed by phosphoserine phosphatase: serB (PTRA_a0745).
Ethanol <=> Acetaldehyde. Ethanol + NAD+ <=> Acetaldehyde + NADH + H+ (R00754, EC 1.1.1.1). Catalysed by S-(hydroxymethyl)glutathione dehydrogenase / alcohol dehydrogenase: frmA; alcohol dehydrogenase, propanol-preferring: adhP (PTRA_b0740).
D-Fructose 1-phosphate <=> Glycerone phosphate. D-Fructose 1-phosphate <=> Glycerone phosphate + D-Glyceraldehyde (R02568, EC 4.1.2.13). Catalysed by fructose-bisphosphate aldolase, class II: fbaA, PTRA_a2904.
alpha-D-Glucose <=> beta-D-Glucose (R01602, EC 5.1.3.3). Catalysed by aldose 1-epimerase: galM (PTRA_a2196).
beta-D-Glucose <=> beta-D-Glucose 6-phosphate. ATP + beta-D-Glucose <=> ADP + beta-D-Glucose 6-phosphate (R01600, EC 2.7.1.2). Catalysed by glucokinase: glk (PTRA_a1719).
alpha-D-Glucose <=> alpha-D-Glucose 6-phosphate. ATP + alpha-D-Glucose <=> ADP + alpha-D-Glucose 6-phosphate (R01786, EC 2.7.1.2). Catalysed by glucokinase: glk.
D-Glucose 1-phosphate <=> alpha-D-Glucose 6-phosphate (R00959, EC 5.4.2.2). Catalysed by phosphoglucomutase: pgm (PTRA_a2029).
Butanal <=> Butanoyl-CoA. Butanal + CoA + NAD+ <=> Butanoyl-CoA + NADH + H+ (R01172, EC 1.2.1.10, 1.2.1.87). Catalysed by acetaldehyde dehydrogenase: PTRA_a0481; acetaldehyde/propanal dehydrogenase: bphJ.
Butanoyl-CoA <=> Crotonoyl-CoA. Butanoyl-CoA + NAD+ <=> Crotonoyl-CoA + NADH + H+ (R01171, EC 1.3.1.44). Catalysed by enoyl-[acyl-carrier protein] reductase / trans-2-enoyl-CoA reductase (NAD+): fabV (PTRA_a2718).
myo-Inositol <=> 2,4,6/3,5-Pentahydroxycyclohexanone. myo-Inositol + NAD+ <=> 2,4,6/3,5-Pentahydroxycyclohexanone + NADH + H+ (R01183, EC 1.1.1.18). Catalysed by myo-inositol 2-dehydrogenase / D-chiro-inositol 1-dehydrogenase: iolG (PTRA_b0320).
2,4,6/3,5-Pentahydroxycyclohexanone <=> 3D-3,5/4-Trihydroxycyclohexane-1,2-dione. 2,4,6/3,5-Pentahydroxycyclohexanone <=> 3D-3,5/4-Trihydroxycyclohexane-1,2-dione + H2O (R02782, EC 4.2.1.44). Catalysed by inosose dehydratase: iolE (PTRA_b0331).
3D-3,5/4-Trihydroxycyclohexane-1,2-dione <=> 5-Deoxy-D-glucuronate. 3D-3,5/4-Trihydroxycyclohexane-1,2-dione + H2O <=> 5-Deoxy-D-glucuronate (R08603, EC 3.7.1.22). Catalysed by 3D-(3,5/4)-trihydroxycyclohexane-1,2-dione acylhydrolase (decyclizing): iolD (PTRA_b0329).
5-Deoxy-D-glucuronate <=> 2-Deoxy-5-keto-D-gluconic acid (R08503, EC 5.3.1.30). Catalysed by 5-deoxy-glucuronate isomerase: iolB (PTRA_b0321).
2-Deoxy-5-keto-D-gluconic acid <=> 2-Deoxy-5-keto-D-gluconic acid 6-phosphate. 2-Deoxy-5-keto-D-gluconic acid + ATP <=> 2-Deoxy-5-keto-D-gluconic acid 6-phosphate + ADP (R05661, EC 2.7.1.92). Catalysed by 5-dehydro-2-deoxygluconokinase: iolC (PTRA_b0328).
(25S)-3-Oxocholest-4-en-26-oyl-CoA <=> 3-Oxocholest-4,24-dien-26-oyl-CoA. (25S)-3-Oxocholest-4-en-26-oyl-CoA + Acceptor <=> 3-Oxocholest-4,24-dien-26-oyl-CoA + Reduced acceptor (R13463, EC 1.3.99.-). Catalysed by 3-oxocholest-4-en-26-oyl-CoA dehydrogenase alpha subunit: PTRA_a1019; 3-oxocholest-4-en-26-oyl-CoA dehydrogenase beta subunit: PTRA_a1015.
Pyridoxamine <=> Pyridoxal. Pyridoxamine + H2O + Oxygen <=> Pyridoxal + Ammonia + Hydrogen peroxide (R01710, EC 1.4.3.5). Catalysed by pyridoxamine 5'-phosphate oxidase: pdxH (PTRA_a0742).
Pyridoxine <=> Pyridoxal. Pyridoxine + Oxygen <=> Pyridoxal + Hydrogen peroxide (R01711, EC 1.4.3.5). Catalysed by pyridoxamine 5'-phosphate oxidase: pdxH.
L-Homoserine <=> O-Phospho-L-homoserine. ATP + L-Homoserine <=> ADP + O-Phospho-L-homoserine (R01771, EC 2.7.1.39). Catalysed by homoserine kinase: thrB1 (PTRA_a2852).
O-Phospho-L-homoserine <=> L-Threonine. O-Phospho-L-homoserine + H2O <=> L-Threonine + Orthophosphate (R01466, EC 4.2.3.1). Catalysed by threonine synthase: thrC (PTRA_a2851).
L-Threonine <=> Glycine. L-Threonine <=> Glycine + Acetaldehyde (R00751, EC 4.1.2.48). Catalysed by threonine aldolase: ltaE (PTRA_b0438).
L-Homoserine <=> L-Aspartate 4-semialdehyde. L-Homoserine + NAD+ <=> L-Aspartate 4-semialdehyde + NADH + H+ (R01773, EC 1.1.1.3). Catalysed by bifunctional aspartokinase / homoserine dehydrogenase 1: thrA; bifunctional aspartokinase / homoserine dehydrogenase 2: metL.
L-Homoserine <=> L-Aspartate 4-semialdehyde. L-Homoserine + NADP+ <=> L-Aspartate 4-semialdehyde + NADPH + H+ (R01775, EC 1.1.1.3). Catalysed by bifunctional aspartokinase / homoserine dehydrogenase 1: thrA; bifunctional aspartokinase / homoserine dehydrogenase 2: metL.
L-Homoserine <=> O-Succinyl-L-homoserine. Succinyl-CoA + L-Homoserine <=> CoA + O-Succinyl-L-homoserine (R01777, EC 2.3.1.46). Catalysed by homoserine O-acetyltransferase/O-succinyltransferase: metX (PTRA_a3514); homoserine O-succinyltransferase/O-acetyltransferase: metA (PTRA_a2700).
Androstenedione <=> Androsta-1,4-diene-3,17-dione. Androstenedione + Acceptor <=> Androsta-1,4-diene-3,17-dione + Reduced acceptor (R09884, EC 1.3.99.4). Catalysed by 3-oxosteroid 1-dehydrogenase: kstD (PTRA_a2586).
Androsta-1,4-diene-3,17-dione <=> 9alpha-Hydroxyandrosta-1,4-diene-3,17-dione. Androsta-1,4-diene-3,17-dione + 2 Reduced ferredoxin + 2 H+ + Oxygen <=> 9alpha-Hydroxyandrosta-1,4-diene-3,17-dione + 2 Oxidized ferredoxin + H2O (R09860, EC 1.14.15.30). Catalysed by 3-ketosteroid 9alpha-monooxygenase subunit A: kshA (PTRA_a2590); 3-ketosteroid 9alpha-monooxygenase subunit B: kshB (PTRA_a1005).
3-Hydroxy-9,10-secoandrosta-1,3,5(10)-triene-9,17-dione <=> 3,4-Dihydroxy-9,10-secoandrosta-1,3,5(10)-triene-9,17-dione. 3-Hydroxy-9,10-secoandrosta-1,3,5(10)-triene-9,17-dione + Reduced FMN + Oxygen <=> 3,4-Dihydroxy-9,10-secoandrosta-1,3,5(10)-triene-9,17-dione + FMN + H2O (R09819, EC 1.14.14.12). Catalysed by 3-hydroxy-9,10-secoandrosta-1,3,5(10)-triene-9,17-dione monooxygenase: hsaA (PTRA_a1004).
3,4-Dihydroxy-9,10-secoandrosta-1,3,5(10)-triene-9,17-dione <=> 3-Hydroxy-5,9,17-trioxo-4,5:9,10-disecoandrosta-1(10),2-dien-4-oate. 3,4-Dihydroxy-9,10-secoandrosta-1,3,5(10)-triene-9,17-dione + Oxygen <=> 3-Hydroxy-5,9,17-trioxo-4,5:9,10-disecoandrosta-1(10),2-dien-4-oate (R04597, EC 1.13.11.25). Catalysed by 3,4-dihydroxy-9,10-secoandrosta-1,3,5(10)-triene-9,17-dione 4,5-dioxygenase: hsaC (PTRA_a1032).
Links 3-Hydroxy-5,9,17-trioxo-4,5:9,10-disecoandrosta-1(10),2-dien-4-oate and 3-[(3aS,4S,7aS)-7a-Methyl-1,5-dioxo-octahydro-1H-inden-4-yl]propanoate. 3-Hydroxy-5,9,17-trioxo-4,5:9,10-disecoandrosta-1(10),2-dien-4-oate + H2O <=> 3-[(3aS,4S,7aS)-7a-Methyl-1,5-dioxo-octahydro-1H-inden-4-yl]propanoate + (2Z,4Z)-2-Hydroxyhexa-2,4-dienoate (R09883, EC 3.7.1.17). Catalysed by 4,5:9,10-diseco-3-hydroxy-5,9,17-trioxoandrosta-1(10),2-diene-4-oate hydrolase: hsaD (PTRA_a1026).
3-[(3aS,4S,7aS)-7a-Methyl-1,5-dioxo-octahydro-1H-inden-4-yl]propanoate <=> 3-[(3aS,4S,7aS)-7a-Methyl-1,5-dioxo-octahydro-1H-inden-4-yl]propanoyl-CoA. ATP + 3-[(3aS,4S,7aS)-7a-Methyl-1,5-dioxo-octahydro-1H-inden-4-yl]propanoate + CoA <=> AMP + Diphosphate + 3-[(3aS,4S,7aS)-7a-Methyl-1,5-dioxo-octahydro-1H-inden-4-yl]propanoyl-CoA (R10769, EC 6.2.1.41). Catalysed by HIP---CoA ligase: PTRA_a2585.
3-[(3aS,4S,7aS)-7a-Methyl-1,5-dioxo-octahydro-1H-inden-4-yl]propanoyl-CoA <=> 3-[(3aS,4S,5R,7aS)-5-Hydroxy-7a-methyl-1-oxooctahydro-1H-inden-4-yl]propanoyl-CoA (R13475, EC 1.1.-.-). Catalysed by hydroxylacyl dehydrogenase: fabG (PTRA_a2605).
N-Succinyl-LL-2,6-diaminoheptanedioate <=> LL-2,6-Diaminoheptanedioate. N-Succinyl-LL-2,6-diaminoheptanedioate + H2O <=> Succinate + LL-2,6-Diaminoheptanedioate (R02734, EC 3.5.1.18). Catalysed by succinyl-diaminopimelate desuccinylase: dapE (PTRA_a1680).
LL-2,6-Diaminoheptanedioate <=> meso-2,6-Diaminoheptanedioate (R02735, EC 5.1.1.7). Catalysed by diaminopimelate epimerase: dapF (PTRA_a0109).
meso-2,6-Diaminoheptanedioate <=> L-Lysine. meso-2,6-Diaminoheptanedioate <=> L-Lysine + CO2 (R00451, EC 4.1.1.20). Catalysed by diaminopimelate decarboxylase: lysA (PTRA_a0110), lysA (PTRA_a0195).
3-Hydroxy-3-(4-methylpent-3-en-1-yl)glutaryl-CoA <=> 7-Methyl-3-oxo-6-octenoyl-CoA. 3-Hydroxy-3-(4-methylpent-3-en-1-yl)glutaryl-CoA <=> 7-Methyl-3-oxo-6-octenoyl-CoA + Acetate (R08090, EC 4.1.3.4). Catalysed by hydroxymethylglutaryl-CoA lyase: hmgL (PTRA_a1820).
7-Methyl-3-oxo-6-octenoyl-CoA <=> 5-Methylhex-4-enoyl-CoA + Acetyl-CoA. 7-Methyl-3-oxo-6-octenoyl-CoA + CoA <=> 5-Methylhex-4-enoyl-CoA + Acetyl-CoA (R08091, EC 2.3.1.16). Catalysed by acetyl-CoA acyltransferase: atoB, fadA.
(2E)-5-Methylhexa-2,4-dienoyl-CoA <=> 3-Hydroxy-5-methylhex-4-enoyl-CoA. (2E)-5-Methylhexa-2,4-dienoyl-CoA + H2O <=> 3-Hydroxy-5-methylhex-4-enoyl-CoA (R08093, EC 4.2.1.17). Catalysed by enoyl-CoA hydratase: PTRA_a1011; 3-hydroxyacyl-CoA dehydrogenase / enoyl-CoA hydratase / 3-hydroxybutyryl-CoA epimerase: fadJ; 3-hydroxyacyl-CoA dehydrogenase / enoyl-CoA hydratase / 3-hydroxybutyryl-CoA epimerase / enoyl-CoA isomerase: fadB.
3-Hydroxy-5-methylhex-4-enoyl-CoA <=> 5-Methyl-3-oxo-4-hexenoyl-CoA. 3-Hydroxy-5-methylhex-4-enoyl-CoA + NAD+ <=> 5-Methyl-3-oxo-4-hexenoyl-CoA + NADH + H+ (R08094, EC 1.1.1.35). Catalysed by 3-hydroxyacyl-CoA dehydrogenase / enoyl-CoA hydratase / 3-hydroxybutyryl-CoA epimerase: fadJ; 3-hydroxyacyl-CoA dehydrogenase / enoyl-CoA hydratase / 3-hydroxybutyryl-CoA epimerase / enoyl-CoA isomerase: fadB.
5-Methyl-3-oxo-4-hexenoyl-CoA <=> 3-Methylcrotonyl-CoA. 5-Methyl-3-oxo-4-hexenoyl-CoA + CoA <=> 3-Methylcrotonyl-CoA + Acetyl-CoA (R08095, EC 2.3.1.16). Catalysed by acetyl-CoA acyltransferase: atoB, fadA.
O-Phospho-L-serine <=> 3-Phosphonooxypyruvate. O-Phospho-L-serine + 2-Oxoglutarate <=> 3-Phosphonooxypyruvate + L-Glutamate (R04173, EC 2.6.1.52). Catalysed by phosphoserine aminotransferase: serC (PTRA_a1792).
2,3,4,5-Tetrahydrodipicolinate <=> (2S,4S)-4-Hydroxy-2,3,4,5-tetrahydrodipicolinate. 2,3,4,5-Tetrahydrodipicolinate + NAD+ + H2O <=> (2S,4S)-4-Hydroxy-2,3,4,5-tetrahydrodipicolinate + NADH + H+ (R04198, EC 1.17.1.8). Catalysed by 4-hydroxy-tetrahydrodipicolinate reductase: dapB (PTRA_a1508).
2,3,4,5-Tetrahydrodipicolinate <=> (2S,4S)-4-Hydroxy-2,3,4,5-tetrahydrodipicolinate. 2,3,4,5-Tetrahydrodipicolinate + NADP+ + H2O <=> (2S,4S)-4-Hydroxy-2,3,4,5-tetrahydrodipicolinate + NADPH + H+ (R04199, EC 1.17.1.8). Catalysed by 4-hydroxy-tetrahydrodipicolinate reductase: dapB.
Protoanemonin <=> cis-Acetylacrylate. Protoanemonin + H2O <=> cis-Acetylacrylate (R05510, EC 3.1.1.45). Catalysed by carboxymethylenebutenolidase: PTRA_a2645.
2,3,4,5-Tetrahydrodipicolinate <=> N-Succinyl-2-L-amino-6-oxoheptanedioate. Succinyl-CoA + 2,3,4,5-Tetrahydrodipicolinate + H2O <=> CoA + N-Succinyl-2-L-amino-6-oxoheptanedioate (R04365, EC 2.3.1.117). Catalysed by 2,3,4,5-tetrahydropyridine-2,6-dicarboxylate N-succinyltransferase: dapD (PTRA_a0196), dapD (PTRA_a2504).
N-Succinyl-LL-2,6-diaminoheptanedioate <=> N-Succinyl-2-L-amino-6-oxoheptanedioate. N-Succinyl-LL-2,6-diaminoheptanedioate + 2-Oxoglutarate <=> N-Succinyl-2-L-amino-6-oxoheptanedioate + L-Glutamate (R04475, EC 2.6.1.17). Catalysed by acetylornithine/N-succinyldiaminopimelate aminotransferase: argD (PTRA_a0214), argD (PTRA_b0620).
cis-4-Carboxymethylenebut-2-en-4-olide <=> 2-Maleylacetate. cis-4-Carboxymethylenebut-2-en-4-olide + H2O <=> 2-Maleylacetate (R03893, EC 3.1.1.45). Catalysed by carboxymethylenebutenolidase: PTRA_a2645.
3-Sulfocatechol <=> 2-Hydroxymuconate. 3-Sulfocatechol + Oxygen + H2O <=> 2-Hydroxymuconate + Sulfite (R07795, EC 1.13.11.2). Catalysed by catechol 2,3-dioxygenase: PTRA_a1348.
Chloroacetic acid <=> Glycolate. Chloroacetic acid + H2O <=> Glycolate + Hydrochloric acid (R05287, EC 3.8.1.2). Catalysed by 2-haloacid dehalogenase: PTRA_a2267.
trans-3-Chloro-2-propene-1-ol <=> trans-3-Chloroallyl aldehyde. trans-3-Chloro-2-propene-1-ol + NAD+ <=> trans-3-Chloroallyl aldehyde + NADH + H+ (R05233, EC 1.1.1.1). Catalysed by S-(hydroxymethyl)glutathione dehydrogenase / alcohol dehydrogenase: frmA; alcohol dehydrogenase, propanol-preferring: adhP.
cis-3-Chloro-2-propene-1-ol <=> cis-3-Chloroallyl aldehyde. cis-3-Chloro-2-propene-1-ol + NAD+ <=> cis-3-Chloroallyl aldehyde + NADH + H+ (R05234, EC 1.1.1.1). Catalysed by S-(hydroxymethyl)glutathione dehydrogenase / alcohol dehydrogenase: frmA; alcohol dehydrogenase, propanol-preferring: adhP.
3-Vinylcatechol <=> 2-Hydroxy-6-oxoocta-2,4,7-trienoate. 3-Vinylcatechol + Oxygen <=> 2-Hydroxy-6-oxoocta-2,4,7-trienoate (R05404, EC 1.13.11.2). Catalysed by catechol 2,3-dioxygenase: PTRA_a1348.
Benzoylacetyl-CoA <=> Benzoyl-CoA. Benzoylacetyl-CoA + CoA <=> Benzoyl-CoA + Acetyl-CoA (R05506, EC 2.3.1.16). Catalysed by acetyl-CoA acyltransferase: atoB, fadA.
Phenylpropanoate <=> cis-3-(Carboxy-ethyl)-3,5-cyclo-hexadiene-1,2-diol. Phenylpropanoate + Oxygen + NADH + H+ <=> cis-3-(Carboxy-ethyl)-3,5-cyclo-hexadiene-1,2-diol + NAD+ (R06782, EC 1.14.12.19). Catalysed by 3-phenylpropionate/trans-cinnamate dioxygenase ferredoxin reductase component: hcaD; 3-phenylpropionate/trans-cinnamate dioxygenase ferredoxin component: PTRA_a0477.
Ethylbenzene <=> cis-1,2-Dihydro-3-ethylcatechol. Ethylbenzene + Oxygen + NADH + H+ <=> cis-1,2-Dihydro-3-ethylcatechol + NAD+ (R05440, EC 1.14.12.-). Catalysed by ethylbenzene dioxygenase subunit alpha: benA-xylX (PTRA_a0485); ethylbenzene dioxygenase subunit beta: PTRA_a0486.
4-Chlorocatechol <=> 5-Chloro-2-hydroxymuconic semialdehyde. 4-Chlorocatechol + Oxygen <=> 5-Chloro-2-hydroxymuconic semialdehyde (R05406, EC 1.13.11.2). Catalysed by catechol 2,3-dioxygenase: PTRA_a1348.
cis-2-Chloro-4-carboxymethylenebut-2-en-1,4-olide <=> 2-Chloromaleylacetate. cis-2-Chloro-4-carboxymethylenebut-2-en-1,4-olide + H2O <=> 2-Chloromaleylacetate (R05511, EC 3.1.1.45). Catalysed by carboxymethylenebutenolidase: PTRA_a2645.
trans-4-Carboxymethylenebut-2-en-4-olide <=> 2-Maleylacetate. trans-4-Carboxymethylenebut-2-en-4-olide + H2O <=> 2-Maleylacetate (R06838, EC 3.1.1.45). Catalysed by carboxymethylenebutenolidase: PTRA_a2645.
Trimethylamine N-oxide <=> Trimethylamine. Trimethylamine + NADPH + H+ + Oxygen <=> Trimethylamine N-oxide + NADP+ + H2O (R05623, EC 1.14.13.148). Catalysed by trimethylamine monooxygenase: tmm (PTRA_a2101).
Ferulate <=> Feruloyl-CoA. Ferulate + CoA + ATP <=> Feruloyl-CoA + Products of ATP breakdown (R05744, EC 6.2.1.34). Catalysed by trans-feruloyl-CoA synthase: fcs (PTRA_a0484).
2,5-Dichloro-carboxymethylenebut-2-en-4-olide <=> 2,5-Dichloro-4-oxohex-2-enedioate. 2,5-Dichloro-carboxymethylenebut-2-en-4-olide + H2O <=> 2,5-Dichloro-4-oxohex-2-enedioate (R06835, EC 3.1.1.45). Catalysed by carboxymethylenebutenolidase: PTRA_a2645.
1-Hydroxymethylnaphthalene <=> 1-Naphthaldehyde. 1-Hydroxymethylnaphthalene + NAD+ <=> 1-Naphthaldehyde + NADH + H+ (R06917, EC 1.1.1.1). Catalysed by S-(hydroxymethyl)glutathione dehydrogenase / alcohol dehydrogenase: frmA; alcohol dehydrogenase, propanol-preferring: adhP.
(2-Naphthyl)methanol <=> 2-Naphthaldehyde. (2-Naphthyl)methanol + NAD+ <=> 2-Naphthaldehyde + NADH + H+ (R06927, EC 1.1.1.1). Catalysed by S-(hydroxymethyl)glutathione dehydrogenase / alcohol dehydrogenase: frmA; alcohol dehydrogenase, propanol-preferring: adhP.
2-Phenylacetamide <=> Phenylacetic acid. 2-Phenylacetamide + H2O <=> Phenylacetic acid + Ammonia (R02540, EC 3.5.1.4). Catalysed by amidase: gatA.
Benzamide <=> Benzoate. Benzamide + H2O <=> Benzoate + Ammonia (R05590, EC 3.5.1.4). Catalysed by amidase: gatA.
Trinitrotoluene <=> 4-Hydroxylamino-2,6-dinitrotoluene. Trinitrotoluene + 2 NADPH + 2 H+ <=> 4-Hydroxylamino-2,6-dinitrotoluene + 2 NADP+ + H2O (R08014, EC 1.-.-.-). Catalysed by N-ethylmaleimide reductase: PTRA_a1008, PTRA_a2300, nemA (PTRA_a2939).
Trinitrotoluene <=> 4-Hydroxylamino-2,6-dinitrotoluene. Trinitrotoluene + 2 NADH + 2 H+ <=> 4-Hydroxylamino-2,6-dinitrotoluene + 2 NAD+ + H2O (R08017, EC 1.-.-.-). Catalysed by N-ethylmaleimide reductase: PTRA_a1008, PTRA_a2300, nemA.
Trinitrotoluene <=> 2-Hydroxylamino-4,6-dinitrotoluene. Trinitrotoluene + 2 NADH + 2 H+ <=> 2-Hydroxylamino-4,6-dinitrotoluene + 2 NAD+ + H2O (R08042, EC 1.-.-.-). Catalysed by N-ethylmaleimide reductase: PTRA_a1008, PTRA_a2300, nemA.
5-Fluoromuconolactone <=> 2-Maleylacetate. 5-Fluoromuconolactone + H2O <=> 2-Maleylacetate + Hydrofluoric acid (R08120, EC 3.1.1.45). Catalysed by carboxymethylenebutenolidase: PTRA_a2645.
4-Fluoromuconolactone <=> 2-Maleylacetate. 4-Fluoromuconolactone + H2O <=> 2-Maleylacetate + Hydrofluoric acid (R08121, EC 3.1.1.45). Catalysed by carboxymethylenebutenolidase: PTRA_a2645.
2,3,5-Trichlorodienelactone <=> 2,3,5-Trichloromaleylacetate. 2,3,5-Trichlorodienelactone + H2O <=> 2,3,5-Trichloromaleylacetate (R09136, EC 3.1.1.45). Catalysed by carboxymethylenebutenolidase: PTRA_a2645.
3-Chloro-2-methyldienelactone <=> 3-Chloro-2-methylmaleylacetate. 3-Chloro-2-methyldienelactone + H2O <=> 3-Chloro-2-methylmaleylacetate (R09220, EC 3.1.1.45). Catalysed by carboxymethylenebutenolidase: PTRA_a2645.
2-Chloro-5-methyl-cis-dienelactone <=> 2-Chloro-5-methylmaleylacetate. 2-Chloro-5-methyl-cis-dienelactone + H2O <=> 2-Chloro-5-methylmaleylacetate (R09222, EC 3.1.1.45). Catalysed by carboxymethylenebutenolidase: PTRA_a2645.
1D-chiro-Inositol <=> 1-Keto-D-chiro-inositol. 1D-chiro-Inositol + NAD+ <=> 1-Keto-D-chiro-inositol + NADH + H+ (R09951, EC 1.1.1.369). Catalysed by myo-inositol 2-dehydrogenase / D-chiro-inositol 1-dehydrogenase: iolG.
scyllo-Inositol <=> 2,4,6/3,5-Pentahydroxycyclohexanone. scyllo-Inositol + NADP+ <=> 2,4,6/3,5-Pentahydroxycyclohexanone + NADPH + H+ (R09954, EC 1.1.1.-). Catalysed by scyllo-inositol 2-dehydrogenase (NADP+): PTRA_b0398.
3,24-Dioxocholest-4-en-26-oyl-CoA <=> 3-Oxochol-4-en-24-oyl-CoA. 3,24-Dioxocholest-4-en-26-oyl-CoA + CoA <=> 3-Oxochol-4-en-24-oyl-CoA + Propanoyl-CoA (R13467, EC 2.3.1.16). Catalysed by acetyl-CoA acyltransferase: atoB, fadA.
3,22-Dioxochol-4-en-24-oyl-CoA <=> 3-Oxopregnene-20-carboxyl-CoA. 3,22-Dioxochol-4-en-24-oyl-CoA + CoA <=> 3-Oxopregnene-20-carboxyl-CoA + Acetyl-CoA (R13471, EC 2.3.1.16). Catalysed by acetyl-CoA acyltransferase: atoB, fadA.
3-Oxo-4,17-pregnadiene-20-carboxyl-CoA <=> 17-Hydroxy-3-oxo-4-pregnene-20-carboxyl-CoA. 3-Oxo-4,17-pregnadiene-20-carboxyl-CoA + H2O <=> 17-Hydroxy-3-oxo-4-pregnene-20-carboxyl-CoA (R13473, EC 4.2.1.-). Catalysed by 3-oxo-4,17-pregnadiene-20-carboxyl-CoA hydratase alpha subunit: PTRA_a1014; 3-oxo-4,17-pregnadiene-20-carboxyl-CoA hydratase beta subunit: PTRA_a1016.
17-Hydroxy-3-oxo-4-pregnene-20-carboxyl-CoA <=> Androstenedione. 17-Hydroxy-3-oxo-4-pregnene-20-carboxyl-CoA <=> Androstenedione + Propanoyl-CoA (R13474, EC 4.1.3.-). Catalysed by 17-hydroxy-3-oxo-4-pregnene-20-carboxyl-CoA lyase: PTRA_a1017.
(2E)-3-[(3aS,4S,5R,7aS)-5-Hydroxy-7a-methyl-1-oxooctahydro-1H-inden-4-yl]prop-2-enoyl-CoA <=> 3-[(3aS,4S,5R,7aS)-5-Hydroxy-7a-methyl-1-oxooctahydro-1H-inden-4-yl]-3-hydroxypropanoyl-CoA. (2E)-3-[(3aS,4S,5R,7aS)-5-Hydroxy-7a-methyl-1-oxooctahydro-1H-inden-4-yl]prop-2-enoyl-CoA + H2O <=> 3-[(3aS,4S,5R,7aS)-5-Hydroxy-7a-methyl-1-oxooctahydro-1H-inden-4-yl]-3-hydroxypropanoyl-CoA (R13477, EC 4.2.1.-). Catalysed by enoyl-CoA hydratase: PTRA_a2604.
3-[(3aS,4S,5R,7aS)-5-Hydroxy-7a-methyl-1-oxooctahydro-1H-inden-4-yl]-3-oxopropanoyl-CoA <=> (3aS,4S,5R,7aS)-5-Hydroxy-7a-methyl-1-oxooctahydro-1H-indene-4-carboxyl-CoA + Acetyl-CoA. 3-[(3aS,4S,5R,7aS)-5-Hydroxy-7a-methyl-1-oxooctahydro-1H-inden-4-yl]-3-oxopropanoyl-CoA + CoA <=> (3aS,4S,5R,7aS)-5-Hydroxy-7a-methyl-1-oxooctahydro-1H-indene-4-carboxyl-CoA + Acetyl-CoA (R13479, EC 2.3.1.16). Catalysed by acetyl-CoA acyltransferase: atoB, fadA.
(3aS,4S,5R,7aS)-5-Hydroxy-7a-methyl-1-oxooctahydro-1H-indene-4-carboxyl-CoA <=> (7aS)-7a-Methyl-1,5-dioxo-2,3,5,6,7,7a-hexahydro-1H-indene-4-carboxyl-CoA (R13480). Catalysed by hydroxylacyl dehydrogenase: fabG; acyl-CoA dehydrogenase: npd (PTRA_a1038).
(3R)-2-(2-carboxyethyl)-3-methyl-6-oxocyclohex-1-ene-1-carboxyl-CoA <=> 9-Carboxy-6-methyl-3,7-dioxononanoyl-CoA. (3R)-2-(2-carboxyethyl)-3-methyl-6-oxocyclohex-1-ene-1-carboxyl-CoA + H2O <=> 9-Carboxy-6-methyl-3,7-dioxononanoyl-CoA (R13482, EC 4.1.-.-). Catalysed by COCHEA-CoA hydrolase alpha subunit: gctA (PTRA_a1033); COCHEA-CoA hydrolase beta subunit: gctB.
9-Carboxy-6-methyl-3,7-dioxononanoyl-CoA <=> 7-Carboxy-4-methyl-5-oxoheptanoyl-CoA. 9-Carboxy-6-methyl-3,7-dioxononanoyl-CoA + CoA <=> 7-Carboxy-4-methyl-5-oxoheptanoyl-CoA + Acetyl-CoA (R13483, EC 2.3.1.16). Catalysed by acetyl-CoA acyltransferase: atoB, fadA.

Other genes on the map
fdx (PTRA_a3201): ferredoxin, 2Fe-2S [K04755]
PTRA_a2584: hypothetical protein [K28221; EC 1.3.99.-]
PTRA_a2583: hypothetical protein [K28222; EC 1.3.99.-]
PTRA_a1044: hypothetical protein [K28225; EC 1.1.-.-]
paaF (PTRA_a1039): enoyl-CoA hydratase [K28227; EC 4.1.-.-]
ivd (PTRA_a1040): isovaleryl-CoA dehydrogenase [K28230; EC 1.3.99.-]
PTRA_a1041: hypothetical protein [K28231; EC 1.3.99.-]
paaF (PTRA_a1036): enoyl-CoA hydratase [K28232; EC 4.2.1.-]

Modules complete in this genome
Pentose phosphate pathway (Pentose phosphate cycle) (M00004)
Pentose phosphate pathway, oxidative phase, glucose-6P => ribulose-5P (M00006)
Pentose phosphate pathway, non-oxidative phase, fructose-6P => ribose-5P (M00007)
Entner-Doudoroff pathway, glucose-6P => glyceraldehyde-3P + pyruvate (M00008)
Assimilatory sulfate reduction, sulfate => H2S (M00176)
CAM (Crassulacean acid metabolism), dark (M00168)
